Valine, leucine, and isoleucine metabolism in Lactococcus cremoris subsp. cremoris MG1363
Subsystem of iNF517_standlized (Lactobacillus_reuteri_MM41A_GEM), a genome-scale metabolic model of Lactococcus cremoris subsp. cremoris MG1363. It holds 12 reactions and 9 genes.
The model file names no subsystems; reactions are grouped by the subsystem or pathway that their identifiers have in BiGG, VMH, KEGG or MetaCyc, so a group may be only a fragment of its pathway.

1. Acetolactate synthase, EC 2.2.1.6
   H+ + 2 Pyruvate => (S)-2-Acetolactate + CO2  (cytosol)
   Genes: LLMG_RS06470 or LLMG_RS06480 or LLMG_RS06485 or LLMG_RS06630
   Rhea 25249, 25250; KEGG R00226; MetaNetX MNXR95271

2. Ketol-acid reductoisomerase (2,3-dihydroxy-3-methylbutanoate), EC 1.1.1.383, 1.1.1.86
   (R)-2,3-Dihydroxy-3-methylbutanoate + NADP+ <=> (S)-2-Acetolactate + H+ + NADPH  (cytosol)
   Genes: LLMG_RS06475
   Rhea 22068, 22069; KEGG R04439; MetaNetX MNXR97523

3. Dihydroxy-acid dehydratase (2,3-dihydroxy-3-methylbutanoate), EC 4.2.1.9
   (R)-2,3-Dihydroxy-3-methylbutanoate => 3-Methyl-2-oxobutanoate + H2O  (cytosol)
   Genes: LLMG_RS06490
   Rhea 24809, 24810; KEGG R04441; MetaNetX MNXR97358

4. Valine transaminase, EC 2.6.1.42, 2.6.1.6
   2-Oxoglutarate + L-Valine <=> 3-Methyl-2-oxobutanoate + L-Glutamate  (cytosol)
   Genes: LLMG_RS05980
   Rhea 24813, 24814; KEGG R01214; MetaNetX MNXR96230

5. Isoleucine transaminase, EC 2.6.1.42
   2-Oxoglutarate + L-Isoleucine <=> (S)-3-Methyl-2-oxopentanoate + L-Glutamate  (cytosol)
   Genes: LLMG_RS05980
   Rhea 24801, 24802; KEGG R02199; MetaNetX MNXR96228

6. Leucine transaminase, EC 2.6.1.42, 2.6.1.6, 2.6.1.67
   2-Oxoglutarate + L-Leucine <=> 4-Methyl-2-oxopentanoate + L-Glutamate  (cytosol)
   Genes: LLMG_RS05980
   Rhea 18321, 18322; KEGG R01090; MetaNetX MNXR96229

7. 3-isopropylmalate dehydratase, EC 4.2.1.33
   3-Carboxy-2-hydroxy-4-methylpentanoate <=> 2-Isopropylmaleate + H2O  (cytosol)
   Genes: LLMG_RS06500 and LLMG_RS06510
   Rhea 10676, 10677; KEGG R04001; MetaNetX MNXR100827

8. 2-isopropylmalate hydratase, EC 4.2.1.33
   2-Isopropylmaleate + H2O <=> 3-Carboxy-3-hydroxy-4-methylpentanoate  (cytosol)
   Genes: LLMG_RS06500 and LLMG_RS06510
   Rhea 16293, 16294; KEGG R03968; MetaNetX MNXR100826

9. L-threonine deaminase, EC 4.3.1.19
   L-Threonine => 2-Oxobutanoate + Ammonium  (cytosol)
   Genes: LLMG_RS06485 or LLMG_RS06480 or LLMG_RS06470
   Rhea 22108, 22109; KEGG R00996; MetaNetX MNXR104714

10. 2-aceto-2-hydroxybutanoate synthase, EC 2.2.1.6
   2-Oxobutanoate + H+ + Pyruvate => (S)-2-Aceto-2-hydroxybutanoate + CO2  (cytosol)
   Genes: LLMG_RS06630
   Rhea 27654, 27655; KEGG R08648; MetaNetX MNXR95260

11. Ketol-acid reductoisomerase (2-Acetolactate), EC 1.1.1.86
   (S)-2-Aceto-2-hydroxybutanoate + H+ + NADPH <=> (R)-2,3-Dihydroxy-3-methylpentanoate + NADP+  (cytosol)
   Genes: LLMG_RS06475
   Rhea 13493, 13494; MetaNetX MNXR100902

12. Dihydroxy-acid dehydratase (2,3-dihydroxy-3-methylpentanoate), EC 4.2.1.9
   (R)-2,3-Dihydroxy-3-methylpentanoate => (S)-3-Methyl-2-oxopentanoate + H2O  (cytosol)
   Genes: LLMG_RS06490
   Rhea 27694, 27695; KEGG R05070; MetaNetX MNXR97359